Pentose phosphate pathway in Lacticaseibacillus rhamnosus
Subsystem of Lactobacillus rhamnosus strain Lrh23 (Tjmoutinho/Lactobacillus), a genome-scale metabolic model of Lacticaseibacillus rhamnosus. It holds 18 reactions and 25 genes.
The model file names no subsystems; reactions are grouped by the subsystem or pathway that their identifiers have in BiGG, VMH, KEGG or MetaCyc, so a group may be only a fragment of its pathway.

1. beta-D-Glucose:NAD+ 1-oxoreductase, EC 1.1.1.118, 1.1.1.47
   NAD + beta-D-Glucose ⇌ NADH + H+ + Gluconolactone  (cytosol)
   Genes: 47715_._143_._peg_._2503 or 47715_._143_._peg_._2503

2. beta-D-Glucose:NADP+ 1-oxoreductase, EC 1.1.1.119, 1.1.1.47
   NADP + beta-D-Glucose ⇌ NADPH + H+ + Gluconolactone  (cytosol)
   Genes: 47715_._143_._peg_._2503 or 47715_._143_._peg_._2503

3. ATP:D-ribose 5-phosphotransferase, EC 2.7.1.15
   ATP + D-Ribose ⇌ ADP + H+ + ribose-5-phosphate  (cytosol)
   Genes: 47715_._143_._peg_._2435

4. ATP:D-ribose-5-phosphate diphosphotransferase, EC 2.7.6.1
   ATP + ribose-5-phosphate ⇌ AMP + H+ + PRPP  (cytosol)
   Genes: 47715_._143_._peg_._1676 or 47715_._143_._peg_._2161

5. D-Ribose 1,5-phosphomutase, EC 5.4.2.2, 5.4.2.7
   Ribose 1-phosphate ⇌ ribose-5-phosphate  (cytosol)
   Genes: (47715_._143_._peg_._1856 or 47715_._143_._peg_._2558) or 47715_._143_._peg_._296

6. ATP:2-dehydro-3-deoxy-D-gluconate 6-phosphotransferase, EC 2.7.1.178, 2.7.1.45
   ATP + 2-keto-3-deoxygluconate ⇌ ADP + H+ + 2-Keto-3-deoxy-6-phosphogluconate  (cytosol)
   Genes: 47715_._143_._peg_._2443 or 47715_._143_._peg_._552

7. 2-dehydro-3-deoxy-D-gluconate-6-phosphate D-glyceraldehyde-3-phosphate-lyase, EC 4.1.2.-, 4.1.2.14
   2-Keto-3-deoxy-6-phosphogluconate ⇌ Pyruvate + Glyceraldehyde3-phosphate  (cytosol)
   Genes: (47715_._143_._peg_._51 or 47715_._143_._peg_._52 or 47715_._143_._peg_._785 or 47715_._143_._peg_._794) and (47715_._143_._peg_._51 or 47715_._143_._peg_._785)

8. sedoheptulose-7-phosphate:D-glyceraldehyde-3-phosphate glyceronetransferase, EC 2.2.1.2
   Glyceraldehyde3-phosphate + Sedoheptulose7-phosphate ⇌ D-fructose-6-phosphate + D-Erythrose4-phosphate  (cytosol)
   Genes: 47715_._143_._peg_._78

9. 2-deoxy-D-ribose-5-phosphate acetaldehyde-lyase (D-glyceraldehyde-3-phosphate-forming), EC 4.1.2.4
   deoxyribose-5-phosphate ⇌ Acetaldehyde + Glyceraldehyde3-phosphate  (cytosol)
   Genes: 47715_._143_._peg_._2559 or 47715_._143_._peg_._746

10. ATP:(R)-glycerate 2-phosphotransferase, EC 2.7.1.-, 2.7.1.165, 2.7.1.31
   ATP + Glycerate ⇌ ADP + H+ + 2-Phospho-D-glycerate  (cytosol)
   Genes: 47715_._143_._peg_._468

11. 2-Deoxy-D-ribose 1-phosphate 1,5-phosphomutase, EC 5.4.2.7
   deoxyribose-1-phosphate ⇌ deoxyribose-5-phosphate  (cytosol)
   Genes: 47715_._143_._peg_._1856 or 47715_._143_._peg_._2558

12. Deoxyribokinase, EC 2.7.1.15
   ADP + H+ + deoxyribose-5-phosphate ⇌ ATP + Thyminose  (cytosol)
   Genes: 47715_._143_._peg_._2435

13. ATP:D-Gluconate 6-phosphotransferase, EC 2.7.1.12
   ATP + GLCN ⇌ ADP + H+ + 6-Phospho-D-gluconate  (cytosol)
   Genes: 47715_._143_._peg_._2004 or 47715_._143_._peg_._2004

14. 6-Phospho-D-gluconate:NADP+ 2-oxidoreductase (decarboxylating), EC 1.1.1.351, 1.1.1.44
   NADP + 6-Phospho-D-gluconate → NADPH + CO2 + D-Ribulose5-phosphate  (cytosol)
   Genes: 47715_._143_._peg_._1295 or 47715_._143_._peg_._2003

15. D-Ribulose-5-phosphate 3-epimerase, EC 5.1.3.1
   D-Ribulose5-phosphate ⇌ D-Xylulose5-phosphate  (cytosol)
   Genes: 47715_._143_._peg_._1234 or 47715_._143_._peg_._842

16. D-Xylulose 5-phosphate D-glyceraldehyde-3-phosphate-lyase (adding phosphate; acetyl-phosphate-forming), EC 4.1.2.22, 4.1.2.9
   Phosphate + D-Xylulose5-phosphate → H2O + Glyceraldehyde3-phosphate + Acetylphosphate  (cytosol)
   Genes: 47715_._143_._peg_._1595

17. beta-D-Glucose-6-phosphate:NADP+ 1-oxoreductase, EC 1.1.1.49
   NADP + beta-D-Glucose 6-phosphate ⇌ NADPH + H+ + 6-phospho-D-glucono-1-5-lactone  (cytosol)
   Genes: 47715_._143_._peg_._1747

18. 6-Phospho-D-glucono-1,5-lactone lactonohydrolase, EC 3.1.1.31
   H2O + 6-phospho-D-glucono-1-5-lactone → H+ + 6-Phospho-D-gluconate  (cytosol)
   Genes: 47715_._143_._peg_._381

Genes: 47715_._143_._peg_._2503, 47715_._143_._peg_._51, 47715_._143_._peg_._52, 47715_._143_._peg_._785, 47715_._143_._peg_._794, 47715_._143_._peg_._2435, 47715_._143_._peg_._2443, 47715_._143_._peg_._552, 47715_._143_._peg_._1234, 47715_._143_._peg_._842, 47715_._143_._peg_._468, 47715_._143_._peg_._381, 47715_._143_._peg_._78, 47715_._143_._peg_._1856, 47715_._143_._peg_._2558, 47715_._143_._peg_._2559, 47715_._143_._peg_._746, 47715_._143_._peg_._1676, 47715_._143_._peg_._2161, 47715_._143_._peg_._1295, 47715_._143_._peg_._2003, 47715_._143_._peg_._1595, 47715_._143_._peg_._2004, 47715_._143_._peg_._1747, 47715_._143_._peg_._296